Halomonas_elongata_ModelV2 (EnuhBlaise/Halomonas-elongata-Genome-Scale-Model): TCA cycle
Organism: Halomonas elongata
3 reactions and 4 genes.
The model file names no subsystems; reactions are grouped by the subsystem or pathway that their identifiers have in BiGG, VMH, KEGG or MetaCyc, so a group may be only a fragment of its pathway.

1. Pyruvate carboxylase, EC 6.4.1.1
   ATP + Bicarbonate + Pyruvate => ADP + H+ + Oxaloacetate + Phosphate  (cytosol)
   Genes: fig_6666666_879901_peg_124

2. Pyruvate dehydrogenase (dihydrolipoamide dehydrogenase) reversible, EC 1.8.1.4
   NAD+ + Dihydrolipoamide => H+ + NADH + Lipoamide  (cytosol)
   Genes: fig_6666666_879901_peg_3523 or fig_6666666_879901_peg_3573

3. Oxoglutarate dehydrogenase (lipoamide), EC 1.2.4.2
   2-Oxoglutarate + H+ + Lipoamide <=> CO2 + S Succinyldihydrolipoamide  (cytosol)
   Genes: fig_6666666_879901_peg_3521

Genes: fig_6666666_879901_peg_3521, fig_6666666_879901_peg_124, fig_6666666_879901_peg_3523, fig_6666666_879901_peg_3573